Pathway: Aminobenzoate degradation - Streptococcus pyogenes HSC5 (serotype M14)
KEGG pathway spyh00627
Organism: Streptococcus pyogenes HSC5 (serotype M14) (Prokaryotes > Bacteria > Bacilli > Streptococcus)
Derived from the reference map by orthology, which does not show that the pathway is active here.
Only part of this genome's gene assignments is listed here.
Class: Metabolism > Xenobiotics biodegradation and metabolism

[Reactions]
* Benzoyl phosphate => Benzoate. Benzoyl phosphate + H2O <=> Benzoate + Orthophosphate (R01421, EC 3.6.1.7). Catalysed by acylphosphatase: L897_01630.
* Benzamide => Benzoate. Benzamide + H2O <=> Benzoate + Ammonia (R05590, EC 3.5.1.4). Catalysed by amidase: L897_08485.
* 3-Hydroxy-5-oxohexanoate => 3-Hydroxy-5-oxohexanoyl-CoA. 3-Hydroxy-5-oxohexanoate + Acetyl-CoA <=> 3-Hydroxy-5-oxohexanoyl-CoA + Acetate (R07832, EC 2.8.3.8). Catalysed by acetate CoA/acetoacetate CoA-transferase beta subunit: L897_00855, L897_06740.
